Flagellar assembly - Bradyrhizobium sp. I71
KEGG pathway brai02040
Organism: Bradyrhizobium sp. I71 (Prokaryotes > Bacteria > Alphaproteobacteria > Bradyrhizobium)
Genes are placed on KEGG's reference pathway by orthology. The organism may not use every step.
Only part of this genome's gene assignments is listed here.
Class: Cellular Processes > Cell motility

Genes
* flgB (FJV43_05070): flagellar basal-body rod protein FlgB [K02387]
* flgB (FJV43_10645): flagellar basal-body rod protein FlgB [K02387]
* flgF (FJV43_05110): flagellar basal-body rod protein FlgF [K02391]
* flgF (FJV43_10685): flagellar basal-body rod protein FlgF [K02391]
* flgG (FJV43_05115): flagellar basal-body rod protein FlgG [K02392]
* flgG (FJV43_10630): flagellar basal-body rod protein FlgG [K02392]
* flgH (FJV43_10610): flagellar basal body L-ring protein FlgH [K02393]
* FJV43_05165: flagellar basal body P-ring protein FlgI [K02394]
* flgK (FJV43_05240): flagellar hook-associated protein 1 [K02396]
* flgK (FJV43_07565): flagellar hook-associated protein 1 [K02396]
* flgK (FJV43_10550): flagellar hook-associated protein 1 [K02396]
* flhA (FJV43_10520): flagellar biosynthesis protein FlhA [K02400]
* flhA (FJV43_23945): flagellar biosynthesis protein FlhA [K02400]
* flhB (FJV43_05045): flagellar biosynthesis protein FlhB [K02401]
* flhB (FJV43_10650): flagellar biosynthesis protein FlhB [K02401]
* FJV43_05190: DUF1522 domain-containing protein [K02406]
* FJV43_05200: DUF1522 domain-containing protein [K02406]
* FJV43_10590: flagellin [K02406]
* fliD (FJV43_07600): flagellar hook-associated protein 2 [K02407]
* fliE (FJV43_05060): flagellar hook-basal body complex protein FliE [K02408]
* fliE (FJV43_10635): flagellar hook-basal body complex protein FliE [K02408]
* fliF (FJV43_10585): flagellar M-ring protein FliF [K02409]
* fliF (FJV43_10950): flagellar M-ring protein FliF [K02409]
* fliG (FJV43_10655): flagellar motor switch protein FliG [K02410]
* fliG (FJV43_10955): flagellar motor switch protein FliG [K02410]
* fliH (FJV43_10960): flagellar assembly protein FliH [K02411]
* fliI (FJV43_10690): flagellum-specific ATP synthase [K02412; EC 7.4.2.8]
* fliI (FJV43_23910): flagellum-specific ATP synthase [K02412; EC 7.4.2.8]
* fliJ (FJV43_23915): flagellar protein FliJ [K02413]
* fliN (FJV43_02120): flagellar motor switch protein FliN [K02417]
* fliN (FJV43_10660): flagellar motor switch protein FliN [K02417]
* fliN (FJV43_10965): flagellar motor switch protein FliN [K02417]
* fliP (FJV43_05080): flagellar biosynthesis protein FliP [K02419]
* fliP (FJV43_10600): flagellar biosynthesis protein FliP [K02419]
* fliQ (FJV43_05055): flagellar biosynthesis protein FliQ [K02420]
* fliQ (FJV43_10525): flagellar biosynthesis protein FliQ [K02420]
* fliR (FJV43_05050): flagellar biosynthesis protein FliR [K02421]
* fliR (FJV43_10515): flagellar biosynthesis protein FliR [K02421]
* FJV43_07595: flagellar protein FliS [K02422]
* rpoD (FJV43_23235): RNA polymerase primary sigma factor [K03086]
* rpoN (FJV43_16315): RNA polymerase sigma-54 factor [K03092]
